# Bacterial chemotaxis - Campylobacter jejuni RM1221
KEGG pathway cjr02030
Organism: Campylobacter jejuni RM1221 (Prokaryotes > Bacteria > Campylobacterota > Campylobacter)
The steps and any description are KEGG's general ones. This genome's genes are matched to them by orthology.
Class: Cellular Processes > Cell motility

[Interactions and regulation (reference wiring, genes placed by orthology)]
* cheA activates cheY, cheB and cheV by phosphorylation.
* cheB activates and inhibits CJE0314 [mcp] group (CJE0314 [mcp], CJE1253 [mcp], CJE1679 [mcp], CJE0312 [mcp], CJE0019 [mcp], CJE0140 [mcp], CJE1735 [mcp]) by demethylation.
* CJE0314 [mcp] group activates the complex of cheW + cheA.
* cheY acts indirectly on the complex of fliY/fliN + fliM + fliG.
* The complex of fliY/fliN + fliM + fliG acts indirectly on the complex of CJE0382 [motA] + CJE0381 [motB]/CJE0702 [motB].
* cheR activates and inhibits CJE0314 [mcp] group by methylation.
* fliY/fliN inhibits cheY by dephosphorylation.

[Genes]
* CJE0314: methyl-accepting chemotaxis protein [K03406]
* CJE1253: methyl-accepting chemotaxis protein [K03406]
* CJE1679: methyl-accepting chemotaxis protein [K03406]
* CJE0312: methyl-accepting chemotaxis protein [K03406]
* CJE0019: methyl-accepting chemotaxis protein [K03406]
* CJE0140: methyl-accepting chemotaxis protein [K03406]
* CJE1735: methyl-accepting chemotaxis protein [K03406]
* cheA (CJE0332): chemotaxis protein CheA [K03407; EC 2.7.13.3]
* cheW (CJE0331): purine-binding chemotaxis protein CheW [K03408]
* cheY (CJE1261): chemotaxis protein CheY [K03413]
* cheB (CJE1002): protein-glutamate methylesterase CheB [K03412; EC 3.1.1.61, 3.5.1.44]
* cheV (CJE0333): chemotaxis protein CheV [K03415]
* cheR (CJE1001): chemotaxis protein methyltransferase CheR [K00575; EC 2.1.1.80]
* fliG (CJE0364): flagellar motor switch protein FliG [K02410]
* fliM (CJE0057): flagellar motor switch protein FliM [K02416]
* fliY (CJE0056): flagellar motor switch protein [K02417]
* fliN (CJE0400): flagellar switch protein FliN [K02417]
* CJE0382: chemotaxis protein MotA, putative [K02556]
* CJE0381: chemotaxis protein MotB, putative [K02557]
* CJE0702: chemotaxis protein MotB, putative [K02557]
